One subsystem of Path2Models BMID000000141895, a genome-scale metabolic model of Acinetobacter baumannii (strain 1656-2): 29 reactions and 35 genes.
The model assigns no subsystems; reactions are grouped by the KEGG pathway of their KEGG reaction, so a group may be only a fragment of its pathway. Arrows are two-way because the pipeline did not curate directions.

1. L-2,4-diaminobutyrate:2-oxoglutarate 4-aminotransferase, EC 2.6.1.-, 2.6.1.76
   2-oxoglutarate + L-2,4-diazaniumylbutyrate <=> L-aspartate 4-semialdehyde + L-glutamate  (intracellular)
   Genes: ABK1_2783
   KEGG R06977

2. L-Aspartate-4-semialdehyde:NADP+ oxidoreductase (phosphorylating), EC 1.2.1.11
   H(+) + 4-phosphonato-L-aspartic acid(2-) + NADPH <=> L-aspartate 4-semialdehyde + NADP(+) + phosphate  (intracellular)
   Genes: ABK1_0469
   KEGG R02291

3. L-Homoserine:NAD+ oxidoreductase, EC 1.1.1.3
   H(+) + NADH(2-) + L-aspartate 4-semialdehyde <=> L-homoserine zwitterion + NAD(+)  (intracellular)
   Genes: ABK1_0289 or ABK1_2205
   KEGG R01773

4. ATP:L-homoserine O-phosphotransferase, EC 2.7.1.39
   H(+) + O-phosphonato-L-homoserine(2-) + ADP <=> ATP + L-homoserine zwitterion  (intracellular)
   Genes: ABK1_3076 or ABK1_3489
   KEGG R01771

5. L-homoserine:NADP+ oxidoreductase, EC 1.1.1.3
   H(+) + L-aspartate 4-semialdehyde + NADPH <=> L-homoserine zwitterion + NADP(+)  (intracellular)
   Genes: ABK1_0289 or ABK1_2205
   KEGG R01775

6. p-Cumic alcohol:NADP+ oxidoreductase, EC 1.2.1.8
   H2O + betaine aldehyde + NADP(+) <=> 2 H(+) + betaine + NADPH  (intracellular)
   Genes: ABK1_0914
   KEGG R02566

7. p-cumic alcohol:NAD+ oxidoreductase, EC 1.2.1.3, 1.2.1.8
   H2O + betaine aldehyde + NAD(+) <=> 2 H(+) + NADH(2-) + betaine  (intracellular)
   Genes: ABK1_0914
   KEGG R02565

8. Trimethylaminoacetate:L-homosysteine S-methyltransferase, EC 2.1.1.5
   homocysteine zwitterion + betaine <=> N,N-dimethylglycine zwitterion + L-methionine zwitterion  (intracellular)
   Genes: ABK1_0715 or ABK1_0957
   KEGG R02821

9. 3-Phospho-D-glycerate:NAD+ 2-oxidoreductase, EC 1.1.1.95
   H(+) + NADH(2-) + 3-phospho-hydroxypyruvate <=> 3-phospho-D-glycerate + NAD(+)  (intracellular)
   Genes: ABK1_2356 or ABK1_3401
   KEGG R01513

10. 2-Phospho-D-glycerate 2,3-phosphomutase, EC 5.4.2.1, 5.4.2.4
   3-phospho-D-glycerate <=> 2-phospho-D-glycerate  (intracellular)
   Genes: ABK1_0282 or ABK1_2413
   KEGG R01518

11. ATP:(R)-glycerate 3-phosphotransferase, EC 2.7.1.31
   H(+) + 3-phospho-D-glycerate + ADP <=> D-glycerate + ATP  (intracellular)
   Genes: ABK1_2942
   KEGG R01514

12. dihydrolipoylprotein:NAD+ oxidoreductase, EC 1.8.1.4
   H(+) + NADH(2-) + lipoylprotein <=> dihydrolipoylprotein + NAD(+)  (intracellular)
   Genes: ABK1_2197 or ABK1_3007 or ABK1_3237
   KEGG R03815

13. S-aminomethyldihydrolipoylprotein:(6S)-tetrahydrofolate aminomethyltransferase (ammonia-forming), EC 2.1.2.10
   NH4(+) + dihydrolipoylprotein + (6R)-5,10-methylenetetrahydrofolate <=> (6S)-5,6,7,8-tetrahydrofolate + S(8)-aminomethyldihydrolipoylprotein  (intracellular)
   Genes: ABK1_1181
   KEGG R04125

14. 5,10-Methylenetetrahydrofolate:glycine hydroxymethyltransferase, EC 2.1.2.1
   (6R)-5,10-methylenetetrahydrofolate + H2O + glycine <=> L-serine + (6S)-5,6,7,8-tetrahydrofolate  (intracellular)
   Genes: ABK1_1181
   KEGG R00945

15. O-phospho-L-serine phosphohydrolase, EC 3.1.3.2, 3.1.3.26, 3.1.3.3, 3.1.3.8
   H2O + O-phospho-L-serine <=> L-serine + phosphate  (intracellular)
   Genes: ABK1_3076 or ABK1_3639
   KEGG R00582

16. L-serine ammonia-lyase, EC 4.2.1.13, 4.3.1.15, 4.3.1.17, 4.3.1.19
   NH4(+) + pyruvate <=> L-serine  (intracellular)
   Genes: ABK1_1782 or ABK1_2494 or ABK1_2709 or ABK1_2710 or ABK1_3094
   KEGG R00220

17. CDP-diacylglycerol:L-serine 3-phosphatidyltransferase, EC 2.7.8.8
   H(+) + CMP + 3-sn-phosphatidyl-L-serine <=> a CDP-diacylglycerol + L-serine  (intracellular)
   Genes: ABK1_3267
   KEGG R01800

18. L-serine hydro-lyase [adding 1-C-(indol-3-yl)glycerol 3-phosphate; L-tryptophan and glyceraldehyde-3-phosphate-forming], EC 4.2.1.20
   H2O + D-glyceraldehyde 3-phosphate + L-tryptophan zwitterion <=> L-serine + (1S,2R)-1-C-(indol-3-yl)glycerol 3-phosphate(2-)  (intracellular)
   Genes: ABK1_2187 or ABK1_3170 or ABK1_3175
   KEGG R02722

19. L-Serine:glyoxylate aminotransferase, EC 2.6.1.45
   L-serine + glyoxylate <=> glycine + 3-hydroxypyruvate  (intracellular)
   Genes: ABK1_1181
   KEGG R00588

20. R08557, EC 1.1.1.-, 1.1.1.1, 1.1.99.1
   H(+) + NADH(2-) + betaine aldehyde <=> NAD(+) + choline  (intracellular)
   Genes: ABK1_0913
   KEGG R08557

21. choline:acceptor 1-oxidoreductase, EC 1.1.99.1
   choline + an oxidized electron acceptor <=> AH2 + betaine aldehyde  (intracellular)
   Genes: ABK1_0913
   KEGG R01025

22. R08558, EC 1.1.1.-, 1.1.1.1
   H(+) + betaine aldehyde + NADPH <=> NADP(+) + choline  (intracellular)
   Genes: ABK1_0913
   KEGG R08558

23. 3-Phosphoserine:2-oxoglutarate aminotransferase, EC 2.6.1.52
   2-oxoglutarate + O-phospho-L-serine <=> 3-phospho-hydroxypyruvate + L-glutamate  (intracellular)
   Genes: ABK1_2913
   KEGG R04173

24. ATP:L-aspartate 4-phosphotransferase, EC 2.7.2.4
   ATP + L-aspartate(1-) <=> 4-phosphonato-L-aspartic acid(2-) + ADP  (intracellular)
   Genes: ABK1_1608
   KEGG R00480

25. L-threonine ammonia-lyase (2-oxobutanoate-forming), EC 4.3.1.19
   NH4(+) + 2-oxobutanoate <=> L-threonine zwitterion  (intracellular)
   Genes: ABK1_2494 or ABK1_2709 or ABK1_2710 or ABK1_3094
   KEGG R00996

26. O-phospho-L-homoserine phosphate-lyase (adding water;L-threonine-forming), EC 4.2.3.1, 4.2.99.2
   O-phosphonato-L-homoserine(2-) + H2O <=> L-threonine zwitterion + phosphate  (intracellular)
   Genes: ABK1_0288
   KEGG R01466

27. D-serine ammonia-lyase, EC 4.3.1.18
   NH4(+) + pyruvate <=> D-serine zwitterion  (intracellular)
   Genes: ABK1_0960
   KEGG R00221

28. aminoacetone:oxygen oxidoreductase(deaminating), EC 1.4.3.21, 1.4.3.4
   NH4(+) + hydrogen peroxide + methylglyoxal <=> ammonioacetone + H2O + dioxygen  (intracellular)
   Genes: ABK1_2433
   KEGG R02529

29. L-2,4-diaminobutanoate carboxy-lyase, EC 4.1.1.86
   H(+) + L-2,4-diazaniumylbutyrate <=> CO(2) + propane-1,3-diamine  (intracellular)
   Genes: ABK1_2782
   KEGG R07650

Subsystem: Glycine, serine and threonine metabolism